One subsystem of SRR9274600.asm1 (Gibbons-Lab/2021_microbiome_course_data), a genome-scale metabolic model of an organism or community that the file does not name: 47 reactions and 19 genes.
The model file names no subsystems; reactions are grouped by the subsystem or pathway that their identifiers have in BiGG, VMH, KEGG or MetaCyc, so a group may be only a fragment of its pathway.

1. Adenylate kinase (Inorganic triphosphate), EC 2.7.4.3
   AMP + Inorganic triphosphate <=> ADP + Diphosphate  (cytosol)
   Genes: k141_61_14
   MetaNetX MNXR95451

2. Adenylate kinase (Inorganic triphosphate)
   AMP + Inorganic triphosphate <=> ADP + Diphosphate  (cytosol)
   Genes: k141_61_14

3. NCAIR synthetase and NCAIR mutase
   5-amino-1-(5-phospho-D-ribosyl)imidazole + ATP + Bicarbonate => 5-amino-1-(5-phospho-D-ribosyl)imidazole-4-carboxylate + ADP + H+ + Phosphate  (cytosol)
   Genes: k141_103_20

4. Aspartate carbamoyltransferase
   L-Aspartate + Carbamoyl phosphate => N-Carbamoyl-L-aspartate + H+ + Phosphate  (cytosol)
   Genes: k141_53_73

5. ATP pyridoxal 5'-phosphotransferase
   ATP + Pyridoxamine => ADP + Pyridoxamine 5'-phosphate + H+  (cytosol)
   Genes: k141_110_5

6. DTTP cytidine 5'-phosphotransferase
   Cytidine + DTTP <=> CMP + DTDP + H+  (cytosol)
   Genes: k141_31_11

7. CMP deaminase, EC 3.5.4.12
   CMP + H2O + H+ => Ammonium + UMP  (cytosol)
   Genes: k141_125_124 or k141_193_8
   MetaNetX MNXR96803

8. CTP synthase  NH3, EC 6.3.4.2
   ATP + Ammonium + UTP => ADP + CTP + 2 H+ + Phosphate  (cytosol)
   Genes: k141_200_21
   Rhea 16597, 16598; KEGG R00571; MetaNetX MNXR96944

9. Cytidine kinase (ATP)
   ATP + Cytidine => ADP + CMP + H+  (cytosol)
   Genes: k141_31_11

10. Cytidine kinase (GTP)
   Cytidine + GTP => CMP + GDP + H+  (cytosol)
   Genes: k141_31_11

11. Cytidylate kinase (dCMP,dGTP)
   Cytidine + DGTP <=> CMP + DGDP + H+  (cytosol)
   Genes: k141_31_11

12. DATP cytidine 5'-phosphotransferase
   Cytidine + DATP => CMP + DADP + H+  (cytosol)
   Genes: k141_31_11

13. DATP uridine 5'-phosphotransferase
   DATP + Uridine => DADP + UMP + H+  (cytosol)
   Genes: k141_31_11

14. DCTP cytidine 5'-phosphotransferase
   Cytidine + DCTP => CMP + DCDP + H+  (cytosol)
   Genes: k141_31_11

15. DGTP uridine 5'-phosphotransferase
   DGTP + Uridine => DGDP + UMP + H+  (cytosol)
   Genes: k141_31_11

16. Dihydoorotic acid dehydrogenase NAD
   (S)-Dihydroorotate + NAD+ => H+ + NADH + Orotate  (cytosol)
   Genes: k141_102_18 and k141_102_19

17. Deoxyribokinase
   ATP + Deoxyribose => 2-Deoxy-D-ribose 5-phosphate + ADP + H+  (cytosol)
   Genes: k141_167_63

18. DTTP uridine 5'-phosphotransferase
   DTTP + Uridine => DTDP + UMP + H+  (cytosol)
   Genes: k141_31_11

19. DUTP cytidine 5'-phosphotransferase
   Cytidine + DUTP => CMP + DUDP + H+  (cytosol)
   Genes: k141_31_11

20. DUTP diphosphatase
   DUTP + H2O => DUMP + Diphosphate + H+  (cytosol)
   Genes: k141_94_13

21. 5'-nucleotidase (dUMP)
   DUMP + H2O => Deoxyuridine + Phosphate  (cytosol)
   Genes: k141_109_161 or k141_152_109

22. Deoxyuridine kinase (ATP:Deoxyuridine)
   ATP + Deoxyuridine => ADP + DUMP + H+  (cytosol)
   Genes: k141_109_161

23. Deoxyuridine phosphorylase
   Deoxyuridine + Phosphate <=> 2-Deoxy-D-ribose 1-phosphate + Uracil  (cytosol)
   Genes: k141_180_101

24. Purine-nucleoside phosphorylase (Deoxyadenosine)
   Deoxyadenosine + Phosphate <=> 2-Deoxy-D-ribose 1-phosphate + Adenine  (cytosol)
   Genes: k141_180_101

25. Purine-nucleoside phosphorylase (Deoxyguanosine)
   Deoxyguanosine + Phosphate <=> 2-Deoxy-D-ribose 1-phosphate + Guanine  (cytosol)
   Genes: k141_180_101

26. Purine-nucleoside phosphorylase (Deoxyinosine)
   Deoxyinosine + Phosphate <=> 2-Deoxy-D-ribose 1-phosphate + Hypoxanthine  (cytosol)
   Genes: k141_180_101

27. Purine-nucleoside phosphorylase (Inosine)
   Inosine + Phosphate <=> Hypoxanthine + Alpha-D-Ribose 1-phosphate  (cytosol)
   Genes: k141_180_101

28. Purine-nucleoside phosphorylase (Adenosine)
   Adenosine + Phosphate <=> Adenine + Alpha-D-Ribose 1-phosphate  (cytosol)
   Genes: k141_180_101

29. Purine-nucleoside phosphorylase (Xanthosine)
   Phosphate + Xanthosine <=> Alpha-D-Ribose 1-phosphate + Xanthine  (cytosol)
   Genes: k141_180_101

30. DUTP uridine 5'-phosphotransferase
   DUTP + Uridine => DUDP + UMP + H+  (cytosol)
   Genes: k141_31_11

31. Glutamyl-tRNA synthetase
   ATP + L-Glutamate + TRNA (Glu) => AMP + L-Glutamyl-tRNA(Glu) + Diphosphate  (cytosol)
   Genes: k141_59_145

32. 5-Methylcytosine aminohydrolase, EC 3.5.4.1
   5-Methylcytosine + H2O + H+ => Ammonium + Thymine  (cytosol)
   Genes: k141_109_123
   Rhea 30759, 30760; KEGG R01411; MetaNetX MNXR101425

33. Nucleoside triphosphate pyrophosphorylase (ditp)
   DITP(4-) + H2O => DIMP C10H12N4O7P + Diphosphate + H+  (cytosol)
   Genes: k141_59_93

34. Nucleoside triphosphate pyrophosphorylase (xtp)
   H2O + XTP => Diphosphate + Xanthosine 5'-phosphate + H+  (cytosol)
   Genes: k141_59_93

35. Nucleoside triphosphate pyrophosphorylase (dgtp)
   DGTP + H2O => DGMP + Diphosphate + H+  (cytosol)
   Genes: k141_59_93

36. Nucleoside triphosphate pyrophosphorylase (gtp)
   GTP + H2O => GMP + Diphosphate + H+  (cytosol)
   Genes: k141_59_93

37. Nucleoside triphosphate pyrophosphorylase (utp)
   H2O + UTP => Diphosphate + UMP + H+  (cytosol)
   Genes: k141_59_93

38. Nucleoside triphosphate pyrophosphorylase (itp)
   H2O + ITP => IMP + Diphosphate + H+  (cytosol)
   Genes: k141_59_93

39. Purine-nucleoside phosphorylase (Guanosine)
   Guanosine + Phosphate => Guanine + Alpha-D-Ribose 1-phosphate  (cytosol)
   Genes: k141_180_101

40. Thymidine kinase (ATP:thymidine)
   ATP + Thymidine => ADP + DTMP + H+  (cytosol)
   Genes: k141_109_161

41. UTP cytidine 5'-phosphotransferase
   Cytidine + UTP => CMP + UDP + H+  (cytosol)
   Genes: k141_31_11

42. DCTP uridine 5'-phosphotransferase
   DCTP + Uridine => DCDP + UMP + H+  (cytosol)
   Genes: k141_31_11

43. UTP uridine 5'-phosphotransferase
   Uridine + UTP => UDP + UMP + H+  (cytosol)
   Genes: k141_31_11

44. Uridine kinase (ATP:Uridine)
   ATP + Uridine => ADP + UMP + H+  (cytosol)
   Genes: k141_31_11

45. Uridine kinase (GTP:Uridine)
   GTP + Uridine => GDP + UMP + H+  (cytosol)
   Genes: k141_31_11

46. Uridine kinase (ITP:Uridine)
   ITP + Uridine => IDP + UMP + H+  (cytosol)
   Genes: k141_31_11

47. ITP cytidine 5'-phosphotransferase
   Cytidine + ITP => CMP + IDP + H+  (cytosol)
   Genes: k141_106_41

Subsystem: Nucleotide Metabolism